Generated by homology with MetaCyc database (JunGeng/Microbiota-D3): genome-scale metabolic model of Granulicatella elegans ATCC 700633
File Granulicatella_elegans_ATCC_700633_Metacyc.xml in the GitHub repository JunGeng/Microbiota-D3.
This file was generated using the exportModel function in RAVEN Toolbox 2.0 and OutputSBML in libSBML

The model has 477 reactions, 701 metabolites and 431 genes. Metabolites by compartment: system 701.

Subsystems (reactions, genes):
- Reactions with no subsystem: 172, 194
- tRNA charging: 18, 19
- heterolactic fermentation: 15, 15
- type IV lipoteichoic acid biosynthesis (S. pneumoniae): 14, 18
- Bifidobacterium shunt: 13, 13
- glycolysis III (from glucose): 10, 12
- glycolysis I (from glucose 6-phosphate): 9, 10
- oleate biosynthesis IV (anaerobic): 9, 3
- superpathway of glucose and xylose degradation: 8, 8
- glycolysis II (from fructose 6-phosphate): 8, 9
- UDP-N-acetylmuramoyl-pentapeptide biosynthesis II (lysine-containing): 8, 9
- glycolysis IV (plant cytosol): 7, 8
- anhydromuropeptides recycling I: 7, 7
- mixed acid fermentation: 7, 6
- Entner-Doudoroff pathway I: 6, 6
- gluconeogenesis III: 6, 7
- UDP-N-acetylmuramoyl-pentapeptide biosynthesis I (meso-diaminopimelate containing): 6, 7
- formaldehyde assimilation III (dihydroxyacetone cycle): 6, 6
- gluconeogenesis I: 6, 7
- glycerol degradation to butanol: 6, 7
- superpathway of fermentation (Chlamydomonas reinhardtii): 6, 5
- type I lipoteichoic acid biosynthesis (S. aureus): 6, 6
- poly(ribitol phosphate) wall teichoic acid biosynthesis I (B. subtilis): 6, 6
- Rubisco shunt: 6, 5
- UDP-N-acetyl-D-glucosamine biosynthesis I: 5, 4
- purine ribonucleosides degradation: 5, 3
- UDP-N-acetyl-D-galactosamine biosynthesis II: 5, 6
- purine nucleobases degradation II (anaerobic): 5, 4
- folate transformations II: 5, 4
- UMP biosynthesis III: 5, 6
- poly(ribitol phosphate) wall teichoic acid biosynthesis II (S. aureus): 5, 5
- 1-butanol autotrophic biosynthesis (engineered): 5, 5
- gluconeogenesis II (Methanobacterium thermoautotrophicum): 5, 6
- glycolysis V (Pyrococcus): 5, 6
- Calvin-Benson-Bassham cycle: 5, 5
- thiamine salvage IV (yeast): 5, 4
- UDP-N-acetyl-D-glucosamine biosynthesis II: 4, 5
- isoprene biosynthesis II (engineered): 4, 3
- mevalonate pathway I: 4, 3
- guanosine ribonucleotides de novo biosynthesis: 4, 4
- L-ascorbate degradation I (bacterial, anaerobic): 4, 4
- 1,3-propanediol biosynthesis (engineered): 4, 5
- ppGpp biosynthesis: 4, 2
- nucleoside and nucleotide degradation (archaea): 4, 4
- folate transformations I: 4, 3
- reductive acetyl coenzyme A pathway I (homoacetogenic bacteria): 4, 3
- UMP biosynthesis I: 4, 4
- UMP biosynthesis II: 4, 4
- UDP-N-acetylmuramoyl-pentapeptide biosynthesis III (meso-diaminopimelate containing): 4, 5
- bile acids degradation: 4, 1
- poly(glycerol phosphate) wall teichoic acid biosynthesis: 4, 5
- acetylene degradation: 4, 3
- ethanolamine utilization: 4, 3
- anaerobic energy metabolism (invertebrates, cytosol): 4, 4
- formaldehyde assimilation II (assimilatory RuMP Cycle): 4, 3
- photosynthetic 3-hydroxybutanoate biosynthesis (engineered): 4, 4
- N10-formyl-tetrahydrofolate biosynthesis: 4, 3
- thiamine formation from pyrithiamine and oxythiamine (yeast): 4, 3
- all-trans-farnesol biosynthesis: 3, 2
- bisabolene biosynthesis (engineered): 3, 2
- mevalonate pathway II (archaea): 3, 2
- mevalonate pathway III (archaea): 3, 2
- trans, trans-farnesyl diphosphate biosynthesis: 3, 2
- adenine and adenosine salvage III: 3, 3
- L-methionine biosynthesis II (plants): 3, 3
- S-adenosyl-L-methionine cycle I: 3, 5
- L-ascorbate degradation II (bacterial, aerobic): 3, 3
- formaldehyde assimilation I (serine pathway): 3, 3
- L-citrulline biosynthesis: 3, 3
- L-proline biosynthesis I: 3, 3
- L-proline biosynthesis III: 3, 3
- 2-acetamido-4-amino-2,4,6-trideoxy-alpha-D-galactosyl-diphospho-ditrans,octacis-undecaprenol biosynthesis: 3, 3
- glycogen degradation I: 3, 4
- sucrose biosynthesis II: 3, 4
- sucrose degradation III (sucrose invertase): 3, 4
- starch biosynthesis: 3, 3
- Entner-Doudoroff pathway II (non-phosphorylative): 3, 3
- sucrose biosynthesis I (from photosynthesis): 3, 3
- sucrose degradation I (sucrose phosphotransferase): 3, 3
- sucrose degradation II (sucrose synthase): 3, 3
- sucrose degradation IV (sucrose phosphorylase): 3, 3
- formate assimilation into 5,10-methylenetetrahydrofolate: 3, 2
- pyrimidine deoxyribonucleotide phosphorylation: 3, 2
- pyrimidine deoxyribonucleotides biosynthesis from CTP: 3, 2
- pyrimidine deoxyribonucleotides de novo biosynthesis I: 3, 2
- pyrimidine deoxyribonucleotides de novo biosynthesis IV: 3, 2
- superpathway of pyrimidine deoxyribonucleotides de novo biosynthesis (E. coli): 3, 2
- coenzyme A biosynthesis I (prokaryotic): 3, 2
- 2'-deoxy-alpha-D-ribose 1-phosphate degradation: 3, 3
- purine deoxyribonucleosides degradation I: 3, 2
- teichuronic acid biosynthesis (B. subtilis 168): 3, 4
- pyrimidine ribonucleosides salvage I: 3, 2
- CDP-diacylglycerol biosynthesis III: 3, 3
- L-proline biosynthesis II (from arginine): 3, 3
- adenosine ribonucleotides de novo biosynthesis: 3, 3
- pyruvate fermentation to ethanol I: 3, 2
- 3-hydroxypropanoate/4-hydroxybutanate cycle: 3, 4
- L-lysine fermentation to acetate and butanoate: 3, 3
- pyruvate fermentation to acetate II: 3, 3
- pyruvate fermentation to acetate IV: 3, 3
- 2-oxoisovalerate decarboxylation to isobutanoyl-CoA: 3, 5
- lipoate salvage II: 3, 3
- peptidoglycan biosynthesis II (staphylococci): 3, 9
- gondoate biosynthesis (anaerobic): 3, 3
- Entner-Doudoroff pathway III (semi-phosphorylative): 3, 3
- fatty acid biosynthesis initiation I: 3, 4
- pentose phosphate pathway (non-oxidative branch): 3, 2
- queuosine biosynthesis: 3, 3
- NAD de novo biosynthesis I (from aspartate): 3, 2
- CMP-legionaminate biosynthesis I: 2, 2
- UDP-N-acetyl-D-galactosamine biosynthesis III: 2, 2
- mono-trans, poly-cis decaprenyl phosphate biosynthesis: 2, 2
- inosine 5'-phosphate degradation: 2, 2
- adenine salvage: 2, 2
- L-methionine biosynthesis I: 2, 2
- S-adenosyl-L-methionine cycle II: 2, 2
- guanine and guanosine salvage: 2, 3
- guanine and guanosine salvage II: 2, 2
- stellatic acid biosynthesis: 2, 1
- purine deoxyribonucleosides salvage: 2, 2
- L-Ndelta-acetylornithine biosynthesis: 2, 2
- L-ornithine biosynthesis II: 2, 2
- UDP-yelosamine biosynthesis: 2, 2
- N-acetylglucosamine degradation I: 2, 2
- chitin derivatives degradation: 2, 2
- GDP-glucose biosynthesis: 2, 3
- glucose and glucose-1-phosphate degradation: 2, 3
- trehalose degradation I (low osmolarity): 2, 3
- trehalose degradation V: 2, 3
- glucosylglycerol biosynthesis: 2, 2
- glycogen biosynthesis I (from ADP-D-Glucose): 2, 2
- formaldehyde oxidation I: 2, 2
- pentose phosphate pathway (oxidative branch) I: 2, 2
- glycolate and glyoxylate degradation I: 2, 2
- fucose degradation: 2, 2
- mycolyl-arabinogalactan-peptidoglycan complex biosynthesis: 2, 2
- superpathway of UDP-glucose-derived O-antigen building blocks biosynthesis: 2, 2
- glutathione-mediated detoxification I: 2, 2
- flavin biosynthesis I (bacteria and plants): 2, 1
- flavin biosynthesis III (fungi): 2, 1
- flavin biosynthesis IV (mammalian): 2, 1
- tRNA-uridine 2-thiolation (bacteria): 2, 3
- thiazole biosynthesis II (aerobic bacteria): 2, 2
- pyrimidine deoxyribonucleotides de novo biosynthesis II: 2, 2
- pyrimidine deoxyribonucleotides de novo biosynthesis III: 2, 1
- L-alanine degradation II (to D-lactate): 2, 2
- coenzyme A biosynthesis II (eukaryotic): 2, 2
- purine deoxyribonucleosides degradation II: 2, 2
- pyrimidine ribonucleosides degradation: 2, 2
- pyrimidine deoxyribonucleosides salvage: 2, 2
- cell-surface glycoconjugate-linked phosphocholine biosynthesis: 2, 2
- phosphatidylcholine biosynthesis I: 2, 2
- plasmalogen biosynthesis: 2, 2
- L-citrulline degradation: 2, 2
- CMP phosphorylation: 2, 2
- CDP-diacylglycerol biosynthesis II: 2, 2
- cardiolipin biosynthesis I: 2, 2
- D-galactosamine and N-acetyl-D-galactosamine degradation: 2, 3
- N-acetyl-D-galactosamine degradation: 2, 3
- ethanol degradation I: 2, 1
- pyruvate fermentation to ethanol III: 2, 1
- C4 photosynthetic carbon assimilation cycle, NAD-ME type: 2, 2
- C4 photosynthetic carbon assimilation cycle, PEPCK type: 2, 2
- adenine and adenosine salvage I: 2, 2
- L-cysteine biosynthesis VI (from L-methionine): 2, 4
- autoinducer AI-2 biosynthesis I: 2, 4
- autoinducer AI-2 biosynthesis II (Vibrio): 2, 4
- acetate and ATP formation from acetyl-CoA I: 2, 2
- gallate degradation III (anaerobic): 2, 2
- methanogenesis from acetate: 2, 2
- purine nucleobases degradation I (anaerobic): 2, 2
- (5Z)-dodecenoate biosynthesis I: 2, 1
- ethylene biosynthesis V (engineered): 2, 2
- pyruvate decarboxylation to acetyl CoA: 2, 4
- L-asparagine degradation III (mammalian): 2, 2
- 3-hydroxypropanoate cycle: 2, 3
- biotin-carboxyl carrier protein assembly: 2, 3
- glyoxylate assimilation: 2, 3
- UTP and CTP de novo biosynthesis: 2, 2
- pentose phosphate pathway (partial): 2, 1
- poly(3-O-beta-D-glucopyranosyl-N-acetylgalactosamine 1-phosphate) wall teichoic acid biosynthesis: 2, 3
- glutathione-mediated detoxification II: 2, 2
- glutaminyl-tRNAgln biosynthesis via transamidation: 2, 3
- trans-zeatin biosynthesis: 2, 1
- spermidine hydroxycinnamic acid conjugates biosynthesis: 2, 1
- galactitol degradation: 2, 4
- nickel cofactor biosynthesis: 2, 2
- L-lyxose degradation: 2, 2
- L-rhamnose degradation I: 2, 2
- nitroglycerin degradation: 2, 1
- D-galactose degradation I (Leloir pathway): 2, 2
- D-galactose degradation V (Leloir pathway): 2, 2
- hydroxymethylpyrimidine salvage: 2, 2
- thiamine salvage II: 2, 2
- chitin biosynthesis: 2, 2
- NAD biosynthesis from 2-amino-3-carboxymuconate semialdehyde: 2, 2
- NAD salvage pathway I (PNC VI cycle): 2, 2
- NAD salvage pathway II (PNC IV cycle): 2, 2
- NAD salvage pathway V (PNC V cycle): 2, 2
- pyridine nucleotide cycling (plants): 2, 2
- formaldehyde oxidation VII (THF pathway): 2, 1
- pyruvate fermentation to lactate: 1, 1
- methylerythritol phosphate pathway I: 1, 1
- methylerythritol phosphate pathway II: 1, 1
- adenosine nucleotides degradation II: 1, 2
- adenosine nucleotides degradation I: 1, 1
- [2Fe-2S] iron-sulfur cluster biosynthesis: 1, 1
- L-threonine biosynthesis: 1, 1
- L-methionine biosynthesis III: 1, 1
- tetrahydromethanopterin biosynthesis: 1, 1
- beta-D-galactosaminyl-(1rarr3)-N-acetyl-alpha-D-galactosamine biosynthesis: 1, 1
- (3R)-linalool biosynthesis: 1, 1
- (3S)-linalool biosynthesis: 1, 1
- geranyl diphosphate biosynthesis: 1, 1
- ipsdienol biosynthesis: 1, 1
- linalool biosynthesis I: 1, 1
- viridicatumtoxin biosynthesis: 1, 1
- methylglyoxal degradation I: 1, 1
- glycerol degradation II: 1, 1
- glycerol degradation V: 1, 1
- glutathione-peroxide redox reactions: 1, 1
- chitin degradation I (archaea): 1, 1
- trehalose degradation II (cytosolic): 1, 2
- trehalose degradation IV: 1, 2
- NAD/NADP-NADH/NADPH cytosolic interconversion (yeast): 1, 1
- superpathway of glycolysis and the Entner-Doudoroff pathway: 1, 1
- 2-O-alpha-mannosyl-D-glycerate degradation: 1, 1
- D-galactarate degradation I: 1, 1
- D-glucarate degradation I: 1, 1
- O-antigen building blocks biosynthesis (E. coli): 1, 1
- UDP-alpha-D-galactofuranose biosynthesis: 1, 1
- guanosine nucleotides degradation III: 1, 2
- D-serine degradation: 1, 1
- L-cysteine degradation II: 1, 1
- L-serine degradation: 1, 1
- L-tryptophan degradation II (via pyruvate): 1, 1
- felinine and 3-methyl-3-sulfanylbutan-1-ol biosynthesis: 1, 1
- glycine betaine degradation I: 1, 1
- L-cysteine biosynthesis III (from L-homocysteine): 1, 1
- L-isoleucine biosynthesis I (from threonine): 1, 1
- L-methionine degradation II: 1, 1
- L-threonine degradation I: 1, 1
- hypoglycin biosynthesis: 1, 1
- D-sorbitol degradation I: 1, 1
- mannitol cycle: 1, 1
- sucrose degradation VII (sucrose 3-dehydrogenase): 1, 1
- methyl phomopsenoate biosynthesis: 1, 1
- FR-900098 and FR-33289 antibiotics biosynthesis: 1, 1
- folate polyglutamylation: 1, 1
- detoxification of reactive carbonyls in chloroplasts: 1, 1
- methylglyoxal degradation III: 1, 1
- guanosine nucleotides degradation II: 1, 1
- flavin biosynthesis II (archaea): 1, 1
- L-alanine biosynthesis III: 1, 2
- molybdenum cofactor biosynthesis: 1, 2
- tRNA-uridine 2-thiolation (cytoplasmic): 1, 2
- tRNA-uridine 2-thiolation (mammalian mitochondria): 1, 2
- tRNA-uridine 2-thiolation (thermophilic bacteria): 1, 2
- tRNA-uridine 2-thiolation (yeast mitochondria): 1, 2
- thiazole biosynthesis I (facultative anaerobic bacteria): 1, 2
- dTDP-3-acetamido-3,6-dideoxy-alpha-D-glucose biosynthesis: 1, 1
- dTDP-3-acetamido-alpha-D-fucose biosynthesis: 1, 1
- dTDP-4-O-demethyl-beta-L-noviose biosynthesis: 1, 1
- dTDP-6-deoxy-alpha-D-allose biosynthesis: 1, 1
- dTDP-D-beta-fucofuranose biosynthesis: 1, 1
- dTDP-D-desosamine biosynthesis: 1, 1
- dTDP-D-forosamine biosynthesis: 1, 1
- dTDP-D-olivose, dTDP-D-oliose and dTDP-D-mycarose biosynthesis: 1, 1
- dTDP-D-ravidosamine and dTDP-4-acetyl-D-ravidosamine biosynthesis: 1, 1
- dTDP-L-daunosamine biosynthesis: 1, 1
- dTDP-L-megosamine biosynthesis: 1, 1
- dTDP-L-mycarose biosynthesis: 1, 1
- dTDP-L-olivose biosynthesis: 1, 1
- dTDP-L-rhamnose biosynthesis: 1, 1
- dTDP-N-acetylthomosamine biosynthesis: 1, 1
- dTDP-N-acetylviosamine biosynthesis: 1, 1
- dTDP-alpha-D-mycaminose biosynthesis: 1, 1
- dTDP-beta-L-4-epi-vancosamine biosynthesis: 1, 1
- dTDP-beta-L-digitoxose biosynthesis: 1, 1
- vancomycin resistance I: 1, 1
- polymyxin resistance: 1, 1
- trichome monoterpenes biosynthesis: 1, 1
- CMP-pseudaminate biosynthesis: 1, 1
- CMP-N-acetylneuraminate biosynthesis I (eukaryotes): 1, 1
- CMP-N-acetylneuraminate biosynthesis II (bacteria): 1, 1
- phosphatidate metabolism, as a signaling molecule: 1, 1
- guanosine deoxyribonucleotides de novo biosynthesis I: 1, 1
- guanosine deoxyribonucleotides de novo biosynthesis II: 1, 1
- D-arabinose degradation I: 1, 1
- D-arabinose degradation II: 1, 1
- N6-L-threonylcarbamoyladenosine37-modified tRNA biosynthesis: 1, 1
- pyrimidine ribonucleosides salvage II: 1, 1
- pyrimidine deoxyribonucleosides degradation: 1, 1
- allantoin degradation IV (anaerobic): 1, 1
- guadinomine B biosynthesis: 1, 1
- CDP-diacylglycerol biosynthesis I: 1, 1
- capsaicin biosynthesis: 1, 1
- chlorogenic acid biosynthesis I: 1, 1
- coumarins biosynthesis (engineered): 1, 1
- phenylpropanoid biosynthesis: 1, 1
- phenylpropanoids methylation (ice plant): 1, 1
- scopoletin biosynthesis: 1, 1
- suberin monomers biosynthesis: 1, 1
- homofuraneol biosynthesis: 1, 1
- furaneol and mesifurane biosynthesis: 1, 1
- ethylene glycol biosynthesis (engineered): 1, 1
- 3-dehydroquinate biosynthesis II (archaea): 1, 1
- L-homoserine biosynthesis: 1, 1
- L-lysine biosynthesis I: 1, 1
- L-lysine biosynthesis II: 1, 1
- L-lysine biosynthesis III: 1, 1
- L-lysine biosynthesis VI: 1, 1
- L-methionine biosynthesis IV (archaea): 1, 1
- ectoine biosynthesis: 1, 1
- grixazone biosynthesis: 1, 1
- norspermidine biosynthesis: 1, 1
- spermidine biosynthesis II: 1, 1
- L-arginine degradation V (arginine deiminase pathway): 1, 1
- acetaldehyde biosynthesis I: 1, 1
- chitin degradation to ethanol: 1, 1
- ethanol degradation II: 1, 1
- pyruvate fermentation to ethanol II: 1, 1
- L-alanine biosynthesis I: 1, 1
- L-alanine degradation I: 1, 1
- L-alanine biosynthesis II: 1, 1
- L-alanine degradation III: 1, 1
- inosine-5'-phosphate biosynthesis I: 1, 1
- inosine-5'-phosphate biosynthesis II: 1, 1
- inosine-5'-phosphate biosynthesis III: 1, 1
- (aminomethyl)phosphonate degradation: 1, 1
- adenine and adenosine salvage II: 1, 1
- glyphosate degradation III: 1, 1
- adenine and adenosine salvage V: 1, 1
- (R)- and (S)-3-hydroxybutanoate biosynthesis (engineered): 1, 1
- 2-methylpropene degradation: 1, 1
- L-glutamate degradation V (via hydroxyglutarate): 1, 1
- acetoacetate degradation (to acetyl CoA): 1, 1
- acetyl-CoA fermentation to butanoate II: 1, 1
- crotonate fermentation (to acetate and cyclohexane carboxylate): 1, 1
- ethylmalonyl-CoA pathway: 1, 1
- glutaryl-CoA degradation: 1, 1
- isopropanol biosynthesis (engineered): 1, 1
- ketogenesis: 1, 1
- ketolysis: 1, 1
- methyl tert-butyl ether degradation: 1, 1
- polyhydroxybutanoate biosynthesis: 1, 1
- pyruvate fermentation to acetone: 1, 1
- pyruvate fermentation to butanoate: 1, 1
- pyruvate fermentation to butanol I: 1, 1
- pyruvate fermentation to butanol II (engineered): 1, 1
- pyruvate fermentation to hexanol (engineered): 1, 1
- glycine degradation (Stickland reaction): 1, 1
- 2-aminoethylphosphonate degradation I: 1, 1
- 2-hydroxypenta-2,4-dienoate degradation: 1, 1
- L-threonine degradation IV: 1, 1
- triethylamine degradation: 1, 1
- UDP-N,N'-diacetylbacillosamine biosynthesis: 1, 1
- UDP-N-acetyl-alpha-D-fucosamine biosynthesis: 1, 1
- UDP-N-acetyl-alpha-D-quinovosamine biosynthesis: 1, 1
- palmitate biosynthesis I (animals and fungi): 1, 1
- palmitate biosynthesis II (bacteria and plants): 1, 1
- (5Z)-dodecenoate biosynthesis II: 1, 1
- 4-deoxy-L-threo-hex-4-enopyranuronate degradation: 1, 1
- toluene degradation to benzoyl-CoA (anaerobic): 1, 1
- peptidoglycan biosynthesis IV (Enterococcus faecium): 1, 1
- fatty acid biosynthesis initiation II: 1, 1
- superpathway of fatty acid biosynthesis initiation (E. coli): 1, 1
- isopropylamine degradation: 1, 1
- myo-inositol degradation I: 1, 1
- myo-inositol biosynthesis: 1, 1
- L-aspartate biosynthesis: 1, 1
- L-aspartate degradation I: 1, 1
- L-aspartate degradation II: 1, 1
- L-glutamate degradation II: 1, 1
- partial TCA cycle (obligate autotrophs): 1, 1
- base-degraded thiamine salvage: 1, 1
- candicidin biosynthesis: 1, 2
- lipoate salvage I: 1, 1
- fatty acid biosynthesis (plant mitochondria): 1, 1
- mupirocin biosynthesis: 1, 1
- octanoyl-[acyl-carrier protein] biosynthesis (mitochondria, yeast): 1, 1
- lipoate biosynthesis and incorporation III (Bacillus): 1, 1
- 2-oxoglutarate decarboxylation to succinyl-CoA: 1, 3
- alpha-dystroglycan glycosylation: 1, 1
- choline biosynthesis III: 1, 2
- phosphatidylcholine biosynthesis II: 1, 2
- juvenile hormone III biosynthesis I: 1, 1
- salinosporamide A biosynthesis: 1, 1
- sulfur reduction III: 1, 1
- arsenate detoxification I (glutaredoxin): 1, 1
- tetrapyrrole biosynthesis I (from glutamate): 1, 1
- L-selenocysteine biosynthesis I (bacteria): 1, 1
- L-selenocysteine biosynthesis II (archaea and eukaryotes): 1, 1
- alpha-diglucosyldiacylglycerol biosynthesis: 1, 1
- cis-zeatin biosynthesis: 1, 1
- L-valine degradation I: 1, 3
- NAD/NADP-NADH/NADPH mitochondrial interconversion (yeast): 1, 1
- NADH to cytochrome bd oxidase electron transfer II: 1, 1
- NADH to cytochrome bo oxidase electron transfer II: 1, 1
- aerobic respiration II (cytochrome c) (yeast): 1, 1
- nitrate reduction VIIIb (dissimilatory): 1, 1
- peptidoglycan cross-bridge biosynthesis III (Enterococcus faecalis): 1, 1
- L-leucine degradation I: 1, 3
- peptidoglycan cross-bridge biosynthesis I (S. aureus): 1, 1
- fructose degradation: 1, 1
- anaerobic energy metabolism (invertebrates, mitochondrial): 1, 1
- pyruvate fermentation to acetate V: 1, 1
- superpathway of glycolysis, pyruvate dehydrogenase, TCA, and glyoxylate bypass: 1, 1
- jasmonoyl-L-isoleucine inactivation: 1, 2
- L-isoleucine degradation I: 1, 3
- heme degradation V: 1, 1
- L-arabinose degradation I: 1, 1
- 5,6-dimethylbenzimidazole biosynthesis I (aerobic): 1, 1
- roseoflavin biosynthesis: 1, 1
- oleandomycin activation/inactivation: 1, 2
- xanthine and xanthosine salvage: 1, 1
- di-trans,poly-cis-undecaprenyl phosphate biosynthesis: 1, 1
- D-galactose detoxification: 1, 1
- UDP-alpha-D-galactose biosynthesis: 1, 1
- colanic acid building blocks biosynthesis: 1, 1
- stachyose degradation: 1, 1
- UDP-N-acetyl-D-galactosamine biosynthesis I: 1, 1
- reductive monocarboxylic acid cycle: 1, 1
- sucrose degradation V (sucrose alpha-glucosidase): 1, 2
- heme b biosynthesis IV (Gram-positive bacteria): 1, 1
- L-arginine degradation VI (arginase 2 pathway): 1, 1
- L-ornithine degradation II (Stickland reaction): 1, 1
- 4-amino-2-methyl-5-diphosphomethylpyrimidine biosynthesis: 1, 2
- 4-amino-2-methyl-5-diphosphomethylpyrimidine biosynthesis (yeast): 1, 2
- heptaprenyl diphosphate biosynthesis: 1, 1
- PRPP biosynthesis: 1, 1
- L-threonine degradation II: 1, 1
- L-threonine degradation III (to methylglyoxal): 1, 1
- aminopropanol phosphate biosynthesis II: 1, 1
- procollagen hydroxylation and glycosylation: 1, 1
- thiamine diphosphate biosynthesis IV (eukaryotes): 1, 1
- lactose and galactose degradation I: 1, 2
- ethylene biosynthesis III (microbes): 1, 1
- reactive oxygen species degradation: 1, 1
- superoxide radicals degradation: 1, 1
- UDP-alpha-D-glucose biosynthesis I: 1, 1
- glycogen biosynthesis III (from alpha-maltose 1-phosphate): 1, 1
- glycogen degradation II: 1, 1
- starch degradation III: 1, 1
- starch degradation V: 1, 1
- streptomycin biosynthesis: 1, 1
- cardiolipin biosynthesis II: 1, 1
- cardiolipin biosynthesis III: 1, 1
- phosphatidylglycerol biosynthesis I (plastidic): 1, 1
- phosphatidylglycerol biosynthesis II (non-plastidic): 1, 1
- sulfoacetaldehyde degradation I: 1, 1
- sulfolactate degradation II: 1, 1
- 1,5-anhydrofructose degradation: 1, 1
- D-sorbitol biosynthesis I: 1, 1
- GDP-mannose biosynthesis: 1, 1
- sucrose biosynthesis III: 1, 1
- phosphopantothenate biosynthesis I: 1, 1
- phosphopantothenate biosynthesis II: 1, 1
- superpathway of coenzyme A biosynthesis III (mammals): 1, 1
- D-cycloserine biosynthesis: 1, 1
- L-cysteine biosynthesis I: 1, 1
- L-cysteine biosynthesis VII (from S-sulfo-L-cysteine): 1, 1
- seleno-amino acid biosynthesis (plants): 1, 1
- L-arginine biosynthesis I (via L-ornithine): 1, 1
- L-arginine biosynthesis II (acetyl cycle): 1, 1
- L-arginine biosynthesis IV (archaebacteria): 1, 1
- urea cycle: 1, 1
- 2'-deoxymugineic acid phytosiderophore biosynthesis: 1, 1
- L-methionine degradation I (to L-homocysteine): 1, 1
- S-adenosyl-L-methionine biosynthesis: 1, 1
- ethylene biosynthesis I (plants): 1, 1
- N-acetylneuraminate and N-acetylmannosamine degradation I: 1, 1
- peptidoglycan biosynthesis I (meso-diaminopimelate containing): 1, 1
- S-methyl-5'-thioadenosine degradation I: 1, 2
- S-methyl-5'-thioadenosine degradation IV: 1, 2
- L-histidine degradation III: 1, 1
- tetrahydrofolate salvage from 5,10-methenyltetrahydrofolate: 1, 1